A KEGG organism pathway
Organism: Arthrobacter sp. ATCC 21022 (Prokaryotes > Bacteria > Actinomycetota > Paenarthrobacter)
Projected from a reference pathway through KEGG orthologs, so not all of it need apply to this organism.

## Reaction sequence 1
1) Acetyl-CoA + Oxaloacetate <=> Citrate. Citrate + CoA <=> Acetyl-CoA + H2O + Oxaloacetate (R00351, EC 2.3.3.1). Catalysed by citrate synthase: gltA (AUT26_13790).
2) Citrate <=> Isocitrate. Citrate <=> cis-Aconitate + H2O (R01325, EC 4.2.1.3). Catalysed by aconitate hydratase: acnA (AUT26_07855). Then: Isocitrate <=> cis-Aconitate + H2O (R01900, EC 4.2.1.3). Catalysed by aconitate hydratase: acnA. Alternatively: Citrate <=> Isocitrate (R01324, EC 4.2.1.3). Catalysed by aconitate hydratase: acnA.
3) Isocitrate => 2-Oxoglutarate. Isocitrate + NADP+ <=> Oxalosuccinate + NADPH + H+ (R01899, EC 1.1.1.42). Catalysed by isocitrate dehydrogenase: AUT26_05290. Then: Oxalosuccinate <=> 2-Oxoglutarate + CO2 (R00268, EC 1.1.1.42). Catalysed by isocitrate dehydrogenase: AUT26_05290. Alternatively: Isocitrate + NADP+ <=> 2-Oxoglutarate + CO2 + NADPH + H+ (R00267, EC 1.1.1.42). Catalysed by isocitrate dehydrogenase: AUT26_05290.
4) 2-Oxoglutarate + Enzyme N6-(lipoyl)lysine => [Dihydrolipoyllysine-residue succinyltransferase] S-succinyldihydrolipoyllysine. 2-Oxoglutarate + Thiamin diphosphate <=> 3-Carboxy-1-hydroxypropyl-ThPP + CO2 (R00621, EC 1.2.4.2). Catalysed by multifunctional 2-oxoglutarate metabolism enzyme: kgd (AUT26_12975). Then: 3-Carboxy-1-hydroxypropyl-ThPP + Enzyme N6-(lipoyl)lysine <=> [Dihydrolipoyllysine-residue succinyltransferase] S-succinyldihydrolipoyllysine + Thiamin diphosphate (R03316, EC 1.2.4.2). Catalysed by multifunctional 2-oxoglutarate metabolism enzyme: kgd. Alternatively: 2-Oxoglutarate + Enzyme N6-(lipoyl)lysine <=> [Dihydrolipoyllysine-residue succinyltransferase] S-succinyldihydrolipoyllysine + CO2 (R01700, EC 1.2.4.2). Catalysed by multifunctional 2-oxoglutarate metabolism enzyme: kgd.
5) [Dihydrolipoyllysine-residue succinyltransferase] S-succinyldihydrolipoyllysine <=> Succinyl-CoA + Enzyme N6-(dihydrolipoyl)lysine. Succinyl-CoA + Enzyme N6-(dihydrolipoyl)lysine <=> CoA + [Dihydrolipoyllysine-residue succinyltransferase] S-succinyldihydrolipoyllysine (R02570, EC 2.3.1.61). Catalysed by multifunctional 2-oxoglutarate metabolism enzyme: kgd.
6) Enzyme N6-(dihydrolipoyl)lysine <=> Enzyme N6-(lipoyl)lysine. Enzyme N6-(dihydrolipoyl)lysine + NAD+ <=> Enzyme N6-(lipoyl)lysine + NADH + H+ (R07618, EC 1.8.1.4). Catalysed by dihydrolipoyl dehydrogenase: AUT26_07695.
7) Succinyl-CoA <=> Succinate. ATP + Succinate + CoA <=> ADP + Orthophosphate + Succinyl-CoA (R00405, EC 6.2.1.5). Catalysed by succinyl-CoA synthetase alpha subunit: AUT26_04595; succinyl-CoA synthetase beta subunit: AUT26_04590.
8) Succinate <=> Fumarate. Quinone + Succinate <=> Hydroquinone + Fumarate (R02164, EC 1.3.5.1). Catalysed by succinate dehydrogenase flavoprotein subunit: AUT26_05460; succinate dehydrogenase iron-sulfur subunit: AUT26_05455; succinate dehydrogenase cytochrome b subunit: AUT26_05470; succinate dehydrogenase membrane anchor subunit: AUT26_05465.
9) Fumarate <=> (S)-Malate. (S)-Malate <=> Fumarate + H2O (R01082, EC 4.2.1.2). Catalysed by fumarate hydratase, class II: aspA (AUT26_05715).
10) (S)-Malate => Oxaloacetate. (S)-Malate + Quinone <=> Oxaloacetate + Hydroquinone (R00361, EC 1.1.5.4). Catalysed by malate dehydrogenase (quinone): AUT26_12455.

## Reaction sequence 2
1) Pyruvate + Thiamin diphosphate => 2-(alpha-Hydroxyethyl)thiamine diphosphate. Pyruvate + Thiamin diphosphate <=> 2-(alpha-Hydroxyethyl)thiamine diphosphate + CO2 (R00014, EC 1.2.4.1). Catalysed by pyruvate dehydrogenase E1 component subunit alpha: AUT26_09470; pyruvate dehydrogenase E1 component: AUT26_09725, AUT26_12015, AUT26_16225.
2) 2-(alpha-Hydroxyethyl)thiamine diphosphate + Enzyme N6-(lipoyl)lysine <=> [Dihydrolipoyllysine-residue acetyltransferase] S-acetyldihydrolipoyllysine + Thiamin diphosphate (R03270, EC 1.2.4.1). Catalysed by pyruvate dehydrogenase E1 component subunit alpha: AUT26_09470; pyruvate dehydrogenase E1 component: AUT26_09725, AUT26_12015, AUT26_16225.
3) [Dihydrolipoyllysine-residue acetyltransferase] S-acetyldihydrolipoyllysine <=> Acetyl-CoA + Enzyme N6-(dihydrolipoyl)lysine. Acetyl-CoA + Enzyme N6-(dihydrolipoyl)lysine <=> CoA + [Dihydrolipoyllysine-residue acetyltransferase] S-acetyldihydrolipoyllysine (R02569, EC 2.3.1.12). Catalysed by pyruvate dehydrogenase E2 component (dihydrolipoyllysine-residue acetyltransferase): AUT26_09480, AUT26_07690.
- Alternative to steps 1-3: Pyruvate => Acetyl-CoA. Pyruvate + CoA + NAD+ <=> Acetyl-CoA + CO2 + NADH + H+ (R00209, EC 1.2.1.104). Catalysed by pyruvate dehydrogenase E1 component subunit alpha: AUT26_09470; pyruvate dehydrogenase E1 component: AUT26_09725, AUT26_12015, AUT26_16225; dihydrolipoyl dehydrogenase: AUT26_07695; pyruvate dehydrogenase E2 component (dihydrolipoyllysine-residue acetyltransferase): AUT26_09480, AUT26_07690.
4) Enzyme N6-(dihydrolipoyl)lysine <=> Enzyme N6-(lipoyl)lysine. Reaction R07618 (AUT26_07695), as in step 6 of reaction sequence 1.

## Further reactions
- Oxaloacetate => Phosphoenolpyruvate. GTP + Oxaloacetate <=> GDP + Phosphoenolpyruvate + CO2 (R00431, EC 4.1.1.32). Catalysed by phosphoenolpyruvate carboxykinase (GTP): AUT26_03600.
- Oxaloacetate => Phosphoenolpyruvate. ITP + Oxaloacetate <=> IDP + Phosphoenolpyruvate + CO2 (R00726, EC 4.1.1.32). Catalysed by phosphoenolpyruvate carboxykinase (GTP): AUT26_03600.
- Pyruvate => Oxaloacetate. ATP + Pyruvate + HCO3- <=> ADP + Orthophosphate + Oxaloacetate (R00344, EC 6.4.1.1). Catalysed by pyruvate carboxylase: AUT26_07405.

## Compounds on the reference map, across all species
Pyruvate; Acetyl-CoA; 2-Oxoglutarate; Oxaloacetate; Succinate; Thiamin diphosphate; Phosphoenolpyruvate; Succinyl-CoA; Fumarate; (S)-Malate; Citrate; Isocitrate; cis-Aconitate; 2-(alpha-Hydroxyethyl)thiamine diphosphate; Oxalosuccinate; 3-Carboxy-1-hydroxypropyl-ThPP; Enzyme N6-(lipoyl)lysine; Enzyme N6-(dihydrolipoyl)lysine; [Dihydrolipoyllysine-residue succinyltransferase] S-succinyldihydrolipoyllysine; [Dihydrolipoyllysine-residue acetyltransferase] S-acetyldihydrolipoyllysine

The pathway described above: Citrate cycle (TCA cycle) - Arthrobacter sp. ATCC 21022
KEGG pathway arz00020
Class: Metabolism > Carbohydrate metabolism

The citrate cycle (TCA cycle, Krebs cycle) is an important aerobic pathway for the final steps of the oxidation of carbohydrates and fatty acids. The cycle starts with acetyl-CoA, the activated form of acetate, derived from glycolysis and pyruvate oxidation for carbohydrates and from beta oxidation of fatty acids. The two-carbon acetyl group in acetyl-CoA is transferred to the four-carbon compound of oxaloacetate to form the six-carbon compound of citrate. In a series of reactions two carbons in citrate are oxidized to CO2 and the reaction pathway supplies NADH for use in the oxidative phosphorylation and other metabolic processes. The pathway also supplies important precursor metabolites including 2-oxoglutarate. At the end of the cycle the remaining four-carbon part is transformed back to oxaloacetate. According to the genome sequence data, many organisms seem to lack genes for the full cycle, but contain genes for specific segments.

## Modules complete in this genome
- Citrate cycle, first carbon oxidation, oxaloacetate => 2-oxoglutarate (M00010)
- Citrate cycle, second carbon oxidation, 2-oxoglutarate => oxaloacetate (M00011)
- Gluconeogenesis, oxaloacetate => fructose-6P (M00003)
- Citrate cycle (TCA cycle, Krebs cycle) (M00009)
- Pyruvate oxidation, pyruvate => acetyl-CoA (M00307)
- Methylcitrate cycle (M00982)

## Related pathways
- Glycolysis / Gluconeogenesis; Ascorbate and aldarate metabolism; Fatty acid biosynthesis; Fatty acid degradation; Oxidative phosphorylation; Arginine biosynthesis; Alanine, aspartate and glutamate metabolism; Valine, leucine and isoleucine degradation; Tyrosine metabolism; D-Amino acid metabolism; Glyoxylate and dicarboxylate metabolism
